Cyanoamino acid metabolism - Enterobacter sp. N18-03635
KEGG pathway enb00460
Organism: Enterobacter sp. N18-03635 (Prokaryotes > Bacteria > Enterobacteria > Enterobacter)
Derived from the reference map by orthology, which does not show that the pathway is active here.
Class: Metabolism > Metabolism of other amino acids

## Reactions
- L-Aspartate => L-Asparagine. ATP + L-Aspartate + Ammonia <=> AMP + Diphosphate + L-Asparagine (R00483, EC 6.3.1.1). Catalysed by aspartate--ammonia ligase: ELK40_22485.
- L-Asparagine => L-Aspartate. L-Asparagine + H2O <=> L-Aspartate + Ammonia (R00485, EC 3.5.1.1). Catalysed by L-asparaginase: ELK40_09285; L-asparaginase / beta-aspartyl-peptidase: ELK40_07495.
- 3-Cyano-L-alanine => gamma-Glutamyl-beta-cyanoalanine. 3-Cyano-L-alanine + L-Glutamate <=> gamma-Glutamyl-beta-cyanoalanine + H2O (R03970, EC 2.3.2.2). Catalysed by gamma-glutamyltranspeptidase / glutathione hydrolase: ELK40_02190, ELK40_04935.
- 3-Aminopropiononitrile => gamma-Glutamyl-beta-aminopropiononitrile. 3-Aminopropiononitrile + L-Glutamate <=> gamma-Glutamyl-beta-aminopropiononitrile + H2O (R03971, EC 2.3.2.2). Catalysed by gamma-glutamyltranspeptidase / glutathione hydrolase: ELK40_02190, ELK40_04935.
- Dhurrin => (S)-4-Hydroxymandelonitrile. Dhurrin + H2O <=> (S)-4-Hydroxymandelonitrile + beta-D-Glucose (R10035, EC 3.2.1.21). Catalysed by beta-glucosidase: bglX (ELK40_15215).
- Glycine <=> L-Serine. 5,10-Methylenetetrahydrofolate + Glycine + H2O <=> Tetrahydrofolate + L-Serine (R00945, EC 2.1.2.1). Catalysed by glycine hydroxymethyltransferase: ELK40_16995.
- Prunasin => Mandelonitrile. Prunasin + H2O <=> Mandelonitrile + D-Glucose (R02558, EC 3.2.1.21). Catalysed by beta-glucosidase: bglX.
- Amygdalin => Prunasin. Prunasin + D-Glucose <=> Amygdalin + H2O (R02985, EC 3.2.1.21). Catalysed by beta-glucosidase: bglX.
- Lotaustralin => (2R)-2-Hydroxy-2-methylbutanenitrile. Lotaustralin + H2O <=> (2R)-2-Hydroxy-2-methylbutanenitrile + beta-D-Glucose (R10039, EC 3.2.1.21). Catalysed by beta-glucosidase: bglX.
- Linamarin => Acetone cyanohydrin. Linamarin + H2O <=> Acetone cyanohydrin + beta-D-Glucose (R10040, EC 3.2.1.21). Catalysed by beta-glucosidase: bglX.

## Compounds on the reference map, across all species
Ammonia; Glycine; L-Aspartate; L-Serine; L-Phenylalanine; L-Tyrosine; L-Cysteine; L-Asparagine; L-Valine; Glutamate; L-Isoleucine; Formamide; Mandelonitrile; Prunasin; Hydrogen cyanide; Alanine; Linamarin; 3-Cyano-L-alanine; Acetone cyanohydrin; N-Hydroxy-L-tyrosine; (E)-2-Methylpropanal oxime; (S)-4-Hydroxymandelonitrile; (E)-4-Hydroxyphenylacetaldoxime; Dhurrin; 3-Aminopropiononitrile; gamma-Glutamyl-beta-cyanoalanine; alpha-Aminopropiononitrile; gamma-Amino-gamma-cyanobutanoate; gamma-Glutamyl-beta-aminopropiononitrile; Amygdalin; Lotaustralin; N,N-Dihydroxy-L-tyrosine; Phenylacetonitrile; (Z)-Phenylacetaldehyde oxime; (2R)-2-Hydroxy-2-methylbutanenitrile; (E)-2-Methylbutanal oxime; N-Hydroxy-L-phenylalanine; (E)-Phenylacetaldoxime; N,N-Dihydroxy-L-phenylalanine; N-Hydroxy-L-isoleucine; N,N-Dihydroxy-L-isoleucine; (Z)-2-Methylbutanal oxime; N-Hydroxy-L-valine; N,N-Dihydroxy-L-valine; (Z)-2-Methylpropanal oxime

## Related pathways
- Alanine, aspartate and glutamate metabolism; Glycine, serine and threonine metabolism; Cysteine and methionine metabolism; Valine, leucine and isoleucine biosynthesis; Tyrosine metabolism; Phenylalanine metabolism; beta-Alanine metabolism; Selenocompound metabolism; D-Amino acid metabolism; Glutathione metabolism; Nitrogen metabolism
